One subsystem of AGORA2 Escherichia coli HM26, a genome-scale metabolic model of Escherichia coli HM26, version 2.01: 12 reactions and 23 genes.

1. Alanyl Aminopeptidase (Cys-Gly), EC 3.4.11.1, 3.4.11.2, 3.4.11.23, 3.4.13.-, 3.4.13.18
   L-cysteinylglycine + H2O -> L-cysteine + Glycine  (cytosol)
   Genes: (WP_001018194.1 or HM26_RS01875) or HM26_RS00290 or HM26_RS06760 or HM26_RS05965 or HM26_RS18180 or HM26_RS12005 or (WP_000133560.1 or HM26_RS07425) or (HM26_RS12005 or HM26_RS00535)

2. Gamma-Glutamylcysteine Synthetase, EC 6.3.2.2
   ATP + L-cysteine + L-glutamate -> ADP + gamma-L-Glutamyl-L-cysteine + H+ + phosphate  (cytosol)
   Genes: WP_001551535.1 or HM26_RS15400 or WP_001130640.1

3. Glutathione Synthetase, EC 6.3.2.3
   ATP + gamma-L-Glutamyl-L-cysteine + Glycine -> ADP + Reduced glutathione + H+ + phosphate  (cytosol)
   Genes: WP_000593273.1 or HM26_RS10170

4. Glutathione: 15-HPETE oxidoreductase
   15(S)-HPETE(1-) + 2 Reduced glutathione <-> Oxidized glutathione + H2O + (15S)-15-Hydroxy-5,8,11-cis-13-trans-eicosatetraenoate  (cytosol)
   Genes: WP_001154182.1 or HM26_RS03085

5. glutathione disulfide reductase, EC 1.8.1.7
   2 Reduced glutathione + NADP+ <-> Oxidized glutathione + H+ + NADPH  (cytosol)
   Genes: HM26_RS21670

6. Glutathione Peroxidase, EC 1.11.1.9
   2 Reduced glutathione + Hydrogen peroxide -> Oxidized glutathione + 2 H2O  (cytosol)
   Genes: (HM26_RS03085 or WP_001154182.1) or (HM26_RS03085 or WP_001154182.1)

7. Glutathione:poly(4-glutamyl-cysteinyl)glycine 4-glutamylcysteinyltransferase
   (gamma-Glutamylcysteine)n-glycine + Reduced glutathione <-> [Glu(-Cys)]n+1-Gly + Glycine  (cytosol)
   Genes: WP_000595102.1

8. 5-Oxoproline Amidohydrolase (ATP-Hydrolysing) (Ir), EC 3.5.2.9
   5-oxoprolinate + ATP + 2 H2O -> ADP + L-glutamate + H+ + phosphate  (cytosol)
   Genes: HM26_RS10225 or WP_000105566.1

9. (5-Glutamyl)-peptide:amino-acid 5-glutamyltransferase, EC 2.3.2.2
   L-3-Cyanoalanine + L-glutamate + H+ <-> gamma-Glutamyl-beta-cyanoalanine + H2O  (cytosol)
   Genes: HM26_RS09590

10. (5-Glutamyl)-peptide:amino-acid 5-glutamyltransferase, EC 2.3.2.2
   L-3-Cyanoalanine + L-glutamate + 2 H+ -> gamma-Glutamyl-3-aminopropiononitrile + CO2 + H2O  (cytosol)
   Genes: HM26_RS09590

11. Gamma-glutamyltransferase, EC 2.3.2.2
   L-cysteinylglycine + L-glutamate -> Reduced glutathione + H2O  (cytosol)
   Genes: HM26_RS09590

12. trypanothione:hydroperoxide oxidoreductase
   N1,N8-Bis(glutathionyl)spermidine + Hydroperoxide <-> H2O + ROH + Trypanothione disulfide  (cytosol)
   Genes: WP_001068682.1

Genes: HM26_RS09590, WP_001018194.1, HM26_RS01875, HM26_RS00290, HM26_RS06760, HM26_RS05965, HM26_RS18180, HM26_RS12005, WP_000133560.1, HM26_RS07425, HM26_RS00535, WP_001551535.1, HM26_RS15400, WP_001130640.1, WP_001154182.1, HM26_RS03085, HM26_RS21670, WP_000593273.1, HM26_RS10170, HM26_RS10225, WP_000105566.1, WP_000595102.1, WP_001068682.1

Subsystem: Glutathione metabolism